Phenylalanine, tyrosine and tryptophan biosynthesis in Streptococcus pneumoniae SPNA45
Subsystem of Path2Models BMID000000142491, a genome-scale metabolic model of Streptococcus pneumoniae SPNA45. It holds 22 reactions and 18 genes.
The model assigns no subsystems; reactions are grouped by the KEGG pathway of their KEGG reaction, so a group may be only a fragment of its pathway. Arrows are two-way because the pipeline did not curate directions.

1. L-serine hydro-lyase [adding 1-C-(indol-3-yl)glycerol 3-phosphate; L-tryptophan and glyceraldehyde-3-phosphate-forming] (MNXR5139_i), EC 4.2.1.20
   H2O + D-glyceraldehyde 3-phosphate + L-tryptophan zwitterion ⇌ L-serine + (1S,2R)-1-C-(indol-3-yl)glycerol 3-phosphate(2-)  (intracellular)
   Genes: SPNA45_00432 or SPNA45_00433

2. (1S,2R)-1-C-(indol-3-yl)glycerol 3-phosphate D-glyceraldehyde-3-phosphate-lyase (MNXR5141_i), EC 4.1.2.8, 4.2.1.20
   indole + D-glyceraldehyde 3-phosphate ⇌ (1S,2R)-1-C-(indol-3-yl)glycerol 3-phosphate(2-)  (intracellular)
   Genes: SPNA45_00433

3. 1-(2-Carboxyphenylamino)-1-deoxy-D-ribulose-5-phosphate carboxy-lyase(cyclizing) (MNXR3091_i), EC 4.1.1.48
   H(+) + 1-(2-carboxylatophenylamino)-1-deoxy-D-ribulose 5-phosphate(3-) ⇌ CO(2) + H2O + (1S,2R)-1-C-(indol-3-yl)glycerol 3-phosphate(2-)  (intracellular)
   Genes: SPNA45_00430

4. prephenate hydro-lyase (decarboxylating; phenylpyruvate-forming) (MNXR4404_i), EC 1.3.1.12, 4.2.1.51, 4.2.1.91
   H(+) + prephenate ⇌ CO(2) + H2O + keto-phenylpyruvate  (intracellular)
   Genes: SPNA45_00833

5. L-arogenate hydro-lyase (decarboxylating; L-phenylalanine-forming) (MNXR8552_i), EC 4.2.1.51, 4.2.1.91
   H(+) + L-arogenate(1-) ⇌ CO(2) + H2O + L-phenylalanine  (intracellular)
   Genes: SPNA45_00833

6. Prephenate:NAD+ oxidoreductase(decarboxylating) (MNXR4402_i), EC 1.3.1.12, 1.3.1.43, 1.3.1.52
   prephenate + NAD(+) ⇌ NADH(2-) + CO(2) + 3-(4-hydroxyphenyl)pyruvate  (intracellular)
   Genes: SPNA45_00829

7. Prephenate:NADP+ oxidoreductase(decarboxylating) (MNXR4403_i), EC 1.3.1.13, 1.3.1.43
   CO(2) + 3-(4-hydroxyphenyl)pyruvate + NADPH ⇌ NADP(+) + prephenate  (intracellular)
   Genes: SPNA45_00829

8. Shikimate:NADP+ 3-oxidoreductase (MNXR55917_i), EC 1.1.1.25, 1.1.1.282
   H(+) + NADPH + 3-Dehydroshikimate ⇌ NADP(+) + shikimate  (intracellular)
   Genes: SPNA45_00826

9. ATP:shikimate 3-phosphotransferase (MNXR4842_i), EC 2.7.1.71
   H(+) + 3-phosphoshikimate + ADP ⇌ ATP + shikimate  (intracellular)
   Genes: SPNA45_00832

10. Shikimate:pyrroloquinoline-quinone 3-oxidoreductase (MNXR59365_i), EC 1.1.5.8, 1.1.99.25
   3-Dehydroshikimate + pyrroloquinoline quinol(3-) ⇌ pyrroloquinoline quinone + shikimate  (intracellular)
   Genes: SPNA45_00826

11. shikimate:NAD+ 3-oxidoreductase (MNXR56274_i), EC 1.1.1.-, 1.1.1.25, 1.1.1.282
   H(+) + NADH(2-) + 3-Dehydroshikimate ⇌ shikimate + NAD(+)  (intracellular)
   Genes: SPNA45_00826

12. Chorismate pyruvatemutase (MNXR1159_i), EC 5.4.99.5
   chorismate(2-) ⇌ prephenate  (intracellular)
   Genes: SPNA45_00888

13. L-serine hydro-lyase (adding indole; L-tryptophan-forming) (MNXR5140_i), EC 4.2.1.122, 4.2.1.20
   H2O + L-tryptophan zwitterion ⇌ indole + L-serine  (intracellular)
   Genes: SPNA45_00432 or SPNA45_00433

14. Phosphoenolpyruvate:D-erythrose-4-phosphate C-(1-carboxyvinyl)transferase (phosphate hydrolysing, 2-carboxy-2-oxoethyl-forming) (MNXR1486_i), EC 2.5.1.54, 4.1.2.15
   H2O + D-erythrose 4-phosphate(2-) + phosphoenolpyruvate ⇌ 7-phospho-2-dehydro-3-deoxy-D-arabino-heptonate + phosphate  (intracellular)
   Genes: SPNA45_00542 or SPNA45_00543

15. 2-Dehydro-3-deoxy-D-arabino-heptonate 7-phosphate phosphate-lyase (cyclyzing) (MNXR1594_i), EC 4.2.3.4, 4.6.1.3
   (-)-3-dehydroquinate + phosphate ⇌ 7-phospho-2-dehydro-3-deoxy-D-arabino-heptonate  (intracellular)
   Genes: SPNA45_00827

16. N-(5-Phospho-D-ribosyl)anthranilate:pyrophosphate phosphoribosyl-transferase (MNXR55047_i), EC 2.4.2.18
   anthranilate + 5-phosphoribosyl diphosphate ⇌ diphosphate(3-) + N-(5-phosphonato-beta-D-ribosyl)anthranilate  (intracellular)
   Genes: SPNA45_00429

17. N-(5-Phospho-beta-D-ribosyl)anthranilate ketol-isomerase (MNXR4422_i), EC 5.3.1.24
   N-(5-phosphonato-beta-D-ribosyl)anthranilate ⇌ 1-(2-carboxylatophenylamino)-1-deoxy-D-ribulose 5-phosphate(3-)  (intracellular)
   Genes: SPNA45_00431

18. chorismate pyruvate-lyase (amino-accepting; anthranilate-forming) (MNXR729_i), EC 4.1.3.27
   H(+) + anthranilate + H2O + pyruvate ⇌ NH4(+) + chorismate(2-)  (intracellular)
   Genes: SPNA45_00427 or SPNA45_00428

19. 5-O-(1-Carboxyvinyl)-3-phosphoshikimate phosphate-lyase (chorismate-forming) (MNXR1160_i), EC 4.2.3.5
   chorismate(2-) + phosphate ⇌ 5-O-(1-carboxylatovinyl)-3-phosphonatoshikimate  (intracellular)
   Genes: SPNA45_00828

20. Phosphoenolpyruvate:3-phosphoshikimate 5-O-(1-carboxyvinyl)-transferase (MNXR4464_i), EC 2.5.1.19
   3-phosphoshikimate + phosphoenolpyruvate ⇌ 5-O-(1-carboxylatovinyl)-3-phosphonatoshikimate + phosphate  (intracellular)
   Genes: SPNA45_00831

21. Chorismate pyruvate-lyase (amino-accepting) (MNXR32743_i), EC 4.1.3.27
   H(+) + anthranilate + pyruvate + L-glutamate ⇌ chorismate(2-) + L-glutamine zwitterion  (intracellular)
   Genes: SPNA45_00427 or SPNA45_00428

22. 3-Dehydroquinate hydro-lyase (MNXR55233_i), EC 4.2.1.10
   H2O + 3-Dehydroshikimate ⇌ (-)-3-dehydroquinate  (intracellular)
   Genes: SPNA45_00825